Cardiolipin Biosynthesis CL(16:1(9Z)/18:0/22:5(7Z,10Z,13Z,16Z,19Z)/22:5(7Z,10Z,13Z,16Z,19Z)) (SMP0069082, PW070095)

Organism: Mus musculus
Category: Metabolic

Summary
Cardiolipin (CL) is an important component of the inner mitochondrial membrane where it constitutes about 20% of the total lipid composition. It is essential for the optimal function of numerous enzymes that are involved in mitochondrial energy metabolism (Wikipedia). Cardiolipin biosynthesis occurs mainly in the mitochondria, but there also exists an alternative synthesis route for CDP-diacylglycerol that takes place in the endoplasmic reticulum. This second route may supplement this pathway. All membrane-localized enzymes are coloured dark green in the image. First, dihydroxyacetone phosphate (or glycerone phosphate) from glycolysis is used by the cytosolic enzyme glycerol-3-phosphate dehydrogenase [NAD(+)] to synthesize sn-glycerol 3-phosphate. Second, the mitochondrial outer membrane enzyme glycerol-3-phosphate acyltransferase esterifies an acyl-group to the sn-1 position of sn-glycerol 3-phosphate to form 1-acyl-sn-glycerol 3-phosphate (lysophosphatidic acid or LPA). Third, the enzyme 1-acyl-sn-glycerol-3-phosphate acyltransferase converts LPA into phosphatidic acid (PA or 1,2-diacyl-sn-glycerol 3-phosphate) by esterifying an acyl-group to the sn-2 position of the glycerol backbone. PA is then transferred to the inner mitochondrial membrane to continue cardiolipin synthesis. Fourth, magnesium-dependent phosphatidate cytidylyltransferase catalyzes the conversion of PA into CDP-diacylglycerol. Fifth, CDP-diacylglycerol--glycerol-3-phosphate 3-phosphatidyltransferase synthesizes phosphatidylglycerophosphate (PGP). Sixth, phosphatidylglycerophosphatase and protein-tyrosine phosphatase dephosphorylates PGP to form phosphatidylglycerol (PG). Last, cardiolipin synthase catalyzes the synthesis of cardiolipin by transferring a phosphatidyl group from a second CDP-diacylglycerol to PG. It requires a divalent metal cation cofactor.

Reactions and transport
1. NADH + Dihydroxyacetone phosphate + Hydrogen Ion => NAD + Glycerol 3-phosphate; enzyme: Glycerol-3-phosphate dehydrogenase [NAD(+)], cytoplasmic (Gpd1)
2. Palmitoleyl-CoA + Glycerol 3-phosphate => Coenzyme A + LPA(16:1(9Z)/0:0); enzyme: Glycerol-3-phosphate acyltransferase 1, mitochondrial (Gpam)
3. Stearoyl-CoA + LPA(16:1(9Z)/0:0) => Coenzyme A + PA(16:1(9Z)/18:0); enzyme: 1-acyl-sn-glycerol-3-phosphate acyltransferase epsilon (Agpat5)
4. Transport: PA(16:1(9Z)/18:0) [Mitochondrial Outer Membrane] => PA(16:1(9Z)/18:0) [Mitochondrial Inner Membrane]
5. PA(16:1(9Z)/18:0) + Cytidine triphosphate => Pyrophosphate + CDP-DG(16:1(9Z)/18:0); enzyme: Phosphatidate cytidylyltransferase 2 (Cds2); EC 2.7.7.41
6. CDP-DG(16:1(9Z)/18:0) + Glycerol 3-phosphate => PGP(16:1(9Z)/18:0) + Cytidine monophosphate; enzyme: CDP-diacylglycerol--glycerol-3-phosphate 3-phosphatidyltransferase, mitochondrial (Pgs1); EC 2.7.8.5
7. PGP(16:1(9Z)/18:0) + Water => PG(16:1(9Z)/18:0) + Phosphate; enzyme: Phosphatidylglycerophosphatase and protein-tyrosine phosphatase 1 (Ptpmt1)
8. PG(16:1(9Z)/18:0) + CDP-DG(22:5(7Z,10Z,13Z,16Z,19Z)/22:5(7Z,10Z,13Z,16Z,19Z)) => Cytidine monophosphate + CL(16:1(9Z)/18:0/22:5(7Z,10Z,13Z,16Z,19Z)/22:5(7Z,10Z,13Z,16Z,19Z)); enzyme: Cardiolipin synthase (CMP-forming) (Crls1)

Linked pathways
Glycolysis via Dihydroxyacetone phosphate

Proteins
Glycerol-3-phosphate acyltransferase 1, mitochondrial (Gpam, Q61586); Phosphatidylglycerophosphatase and protein-tyrosine phosphatase 1 (Ptpmt1, Q66GT5); CDP-diacylglycerol--glycerol-3-phosphate 3-phosphatidyltransferase, mitochondrial (Pgs1, Q8BHF7); Phosphatidate cytidylyltransferase 2 (Cds2, Q99L43); 1-acyl-sn-glycerol-3-phosphate acyltransferase epsilon (Agpat5, Q9D1E8); Cardiolipin synthase (CMP-forming) (Crls1, Q80ZM8); Glycerol-3-phosphate dehydrogenase [NAD(+)], cytoplasmic (Gpd1, P13707)

Metabolites
CDP-DG(16:1(9Z)/18:0); CDP-DG(22:5(7Z,10Z,13Z,16Z,19Z)/22:5(7Z,10Z,13Z,16Z,19Z)); CL(16:1(9Z)/18:0/22:5(7Z,10Z,13Z,16Z,19Z)/22:5(7Z,10Z,13Z,16Z,19Z)); Coenzyme A; Cytidine monophosphate; Cytidine triphosphate; Dihydroxyacetone phosphate; Glycerol 3-phosphate; Hydrogen Ion; LPA(16:1(9Z)/0:0); NAD; NADH; PA(16:1(9Z)/18:0); PG(16:1(9Z)/18:0); PGP(16:1(9Z)/18:0); Palmitoleyl-CoA; Phosphate; Pyrophosphate; Stearoyl-CoA; Water